BiGGr 562_46749: Methionine Metabolism
Organism: Escherichia coli (genome 562.46749)
14 reactions and 10 genes.
The model file names no subsystems; reactions are grouped by the subsystem or pathway that their identifiers have in BiGG, VMH, KEGG or MetaCyc, so a group may be only a fragment of its pathway.

reaction | equation | compartment | EC | gene rule | PMID
HSST: homoserine O-succinyltransferase | L-homoserine + succinyl-CoA(5-) => coenzyme A(4-) + O-succinyl-L-homoserinate(1-) | cytosol | 2.3.1.46 | KBHEEJON_05057 | -
METNA: L-amino acid N-acyltransferase | acetyl-CoA(4-) + L-methionine <=> N-acetyl-L-methionine(1-) + coenzyme A(4-) + hydron | cytosol | - | KBHEEJON_02824 | -
SHSL1: O-succinylhomoserine lyase (L-cysteine) | L-cysteine zwitterion + O-succinyl-L-homoserinate(1-) => L-cystathionine + hydron + succinate(2-) | cytosol | 2.5.1.48 | KBHEEJON_05133 | -
CYSTL: cystathionine b-lyase | L-cystathionine + H2O => L-homocysteine zwitterion + ammonium + pyruvate | cytosol | 4.4.1.8 | KBHEEJON_00803 or KBHEEJON_02384 | -
HCYSMT: homocysteine S-methyltransferase | (S)-S-adenosyl-L-methionine + L-homocysteine zwitterion => S-adenosyl-L-homocysteine zwitterion + hydron + L-methionine | cytosol | 2.1.1, 2.1.1.10 | GAP | -
AHCYSNS: S-adenosylhomocysteine nucleosidase | S-adenosyl-L-homocysteine zwitterion + H2O => adenine + S-(5-deoxy-D-ribos-5-yl)-L-homocysteine | cytosol | 3.2.2.9 | KBHEEJON_04518 | -
RHCCE: S-ribosylhomocysteine cleavage enzyme | S-(5-deoxy-D-ribos-5-yl)-L-homocysteine => (S)-4,5-dihydroxypentane-2,3-dione + L-homocysteine zwitterion | cytosol | 4.4.1.21 | KBHEEJON_01149 | -
AI2K: autoinducer-2 kinase | ATP(4-) + (S)-4,5-dihydroxypentane-2,3-dione => ADP(3-) + (2S)-2-hydroxy-3,4-diketopentyl phosphate(2-) + hydron | cytosol | - | KBHEEJON_02757 | -
DHPTDCs2: 4,5-dihydroxy-2,3-pentanedione cyclization (spontaneous) | (S)-4,5-dihydroxypentane-2,3-dione => (2R,4S)-2-methyl-2,4-dihydroxydihydrofuran-3-one | cytosol | - | none (spontaneous) | -
MTHTHFSs: (2R,4S)-2-methyl-2,3,3,4-tetrahydroxytetrahydrofuran synthesis (spontaneous) | H2O + (2R,4S)-2-methyl-2,4-dihydroxydihydrofuran-3-one => (2R,4S)-2-methyltetrahydrofuran-2,3,3,4-tetrol | cytosol | - | none (spontaneous) | -
HCYSMT2: Homocysteine Methyltransferase | L-homocysteine zwitterion + S-methyl-L-methionine => hydron + 2 L-methionine | cytosol | 2.1.1.10 | GAP | -
METAT: methionine adenosyltransferase | ATP(4-) + H2O + L-methionine => (S)-S-adenosyl-L-methionine + phosphate + diphosphate(3-) | cytosol | 2.5.1.6 | KBHEEJON_00867 | -
METOX1s: methionine oxidation (spontaneous) | hydrogen peroxide + L-methionine => H2O + L-methionine (S)-S-oxide | cytosol | - | none (spontaneous) | -
METOX2s: methionine oxidation 2 (spontaneous) | hydrogen peroxide + L-methionine => H2O + L-methionine (R)-S-oxide | cytosol | - | none (spontaneous) | -

Genes: KBHEEJON_05057, KBHEEJON_01149, KBHEEJON_00867, KBHEEJON_04518, KBHEEJON_00803, KBHEEJON_02384, KBHEEJON_05133, KBHEEJON_02757, KBHEEJON_02824, GAP